TCA cycle in an organism or community that the file does not name
Subsystem of D2R04 (sirno/niche_expansion_data), a genome-scale metabolic model of an organism or community that the file does not name. It holds 3 reactions and 4 genes.
The model file names no subsystems; reactions are grouped by the subsystem or pathway that their identifiers have in BiGG, VMH, KEGG or MetaCyc, so a group may be only a fragment of its pathway.

reaction | equation | compartment | EC | gene rule | PMID
Pyruvate carboxylase | ATP + Bicarbonate + Pyruvate => ADP + H+ + Oxaloacetate + Phosphate | cytosol | 6.4.1.1 | SEED_fig_6666666_289149_peg_3598 | -
Pyruvate dehydrogenase (dihydrolipoamide dehydrogenase) reversible | NAD+ + Dihydrolipoamide => H+ + NADH + Lipoamide | cytosol | 1.8.1.4 | SEED_fig_6666666_289149_peg_1497 or SEED_fig_6666666_289149_peg_3453 | -
Oxoglutarate dehydrogenase (lipoamide) | 2-Oxoglutarate + H+ + Lipoamide <=> CO2 + S Succinyldihydrolipoamide | cytosol | 1.2.4.2 | SEED_fig_6666666_289149_peg_1494 | -

Genes: SEED_fig_6666666_289149_peg_1494, SEED_fig_6666666_289149_peg_3598, SEED_fig_6666666_289149_peg_1497, SEED_fig_6666666_289149_peg_3453